ethanol degradation IV in an organism or community that the file does not name
Subsystem of L_lactis_NZ9000 (DriesClose/Validation-PaRMMoSaHN), a genome-scale metabolic model of an organism or community that the file does not name. It holds 27 reactions and 1 gene.

- H2O + NADP + 2,5-Dioxopentanoate <=> 2 H+ + 2-Oxoglutarate + NADPH in the cytosol. 2,5-dioxopentanoate:NADP+ 5-oxidoreductase (EC 1.2.1.3, 1.1.1.70), encoded by KDHFCO_12640.
- H2O + NAD + Acetaldehyde => 2 H+ + NADH + Acetate in the cytosol. Acetaldehyde:NAD+ oxidoreductase (EC 1.2.1.3, 1.1.1.70), encoded by KDHFCO_12640.
- ATP + CoA + Acetate => PPi + H+ + AMP + Acetyl-CoA in the cytosol. Acetate:CoA ligase (AMP-forming) (EC 6.2.1.1), no gene assigned.
- ATP + Acetate => PPi + Acetyl adenylate in the cytosol. ATP:acetate adenylyltransferase (EC 6.2.1.1), no gene assigned.
- CoA + Acetyl adenylate => H+ + AMP + Acetyl-CoA in the cytosol. acetyl adenylate:CoA acetyltransferase (EC 6.2.1.1), no gene assigned.
- 2 H+ + NADH + beta-Alanine <=> H2O + NAD + 3-Aminopropanal in the cytosol. 3-aminopropanal:NAD+ oxidoreductase (EC 1.2.1.3, 1.1.1.70), encoded by KDHFCO_12640.
- H2O + NAD + D-Glyceraldehyde => 2 H+ + NADH + Glycerate in the cytosol. D-Glyceraldehyde:NAD+ oxidoreductase (EC 1.2.1.3, 1.1.1.70), encoded by KDHFCO_12640.
- H2O + NADP + 4-Aminobutanal => 2 H+ + NADPH + GABA in the cytosol. 4-Aminobutyraldehyde:NAD+ oxidoreductase (EC 1.2.1.3, 1.1.1.70), encoded by KDHFCO_12640.
- H2O + NAD + 4-Aminobutanal => 2 H+ + NADH + GABA in the cytosol. 4-aminobutanal:NAD+ 1-oxidoreductase (EC 1.2.1.3, 1.1.1.70), encoded by KDHFCO_12640.
- H2O + NAD + Indoleacetaldehyde <=> 2 H+ + NADH + Indoleacetate in the cytosol. Indole-3-acetaldehyde:NAD+ oxidoreductase (EC 1.2.1.3, 1.1.1.70), encoded by KDHFCO_12640.
- H2O + NAD + 2-Propyn-1-al <=> 2 H+ + NADH + Propynoate in the cytosol. 2-Propyn-1-al:NAD+ oxidoreductase (EC 1.2.1.3, 1.1.1.70), encoded by KDHFCO_12640.
- 2 H2O + NAD + Glucurone => 3 H+ + NADH + D-Glucarate in the cytosol. D-Glucuronolactone:NAD+ oxidoreductase (EC 1.2.1.3, 1.1.1.70), encoded by KDHFCO_12640.
- H2O + NAD + 4-Trimethylammoniobutanal <=> 2 H+ + NADH + gamma-butyrobetaine in the cytosol. 4-Trimethylammoniobutanal:NAD+ 1-oxidoreductase (EC 1.2.1.3, 1.1.1.70), encoded by KDHFCO_12640.
- H2O + NAD + Protocatechuatealdehyde <=> 2 H+ + NADH + Homoprotocatechuate in the cytosol. 3,4-Dihydroxyphenylacetaldehyde:NAD+ oxidoreductase (EC 1.2.1.3, 1.1.1.70), encoded by KDHFCO_12640.
- H2O + NAD + 3-Oxo-2-methylpropanoate <=> 2 H+ + NADH + Methylmalonate in the cytosol. (S)-Methylmalonate semialdehyde:NAD+ oxidoreductase (EC 1.2.1.3, 1.1.1.70), encoded by KDHFCO_12640.
- H2O + NAD + Imidazole acetaldehyde <=> 2 H+ + NADH + 4-Imidazoleacetate in the cytosol. Imidazole acetaldehyde:NAD+ oxidoreductase (EC 1.2.1.3, 1.1.1.70), encoded by KDHFCO_12640.
- H2O + NAD + 3alpha,7alpha-Dihydroxy-5beta-cholestan-26-al <=> 2 H+ + NADH + 3alpha,7alpha-Dihydroxy-5beta-cholestanate in the cytosol. 3alpha,7alpha-Dihydroxy-5beta-cholestan-26-al:NAD+ oxidoreductase (EC 1.2.1.3, 1.1.1.70), encoded by KDHFCO_12640.
- H2O + NAD + 3,4-Dihydroxymandelaldehyde <=> 2 H+ + NADH + Dihydroxymandelic acid in the cytosol. 3,4-Dihydroxymandelaldehyde:NAD+ oxidoreductase (EC 1.2.1.3, 1.1.1.70), encoded by KDHFCO_12640.
- H2O + NAD + 3-Methoxy-4-hydroxyphenylglycolaldehyde <=> 2 H+ + NADH + Vanillylmandelic acid in the cytosol. 3-Methoxy-4-hydroxyphenylglycolaldehyde:NAD+ oxidoreductase (EC 1.2.1.3, 1.1.1.70), encoded by KDHFCO_12640.
- H2O + NAD + 5-Hydroxyindoleacetaldehyde <=> 2 H+ + NADH + 5-Hydroxyindoleacetate in the cytosol. 5-Hydroxyindoleacetaldehyde:NAD+ oxidoreductase (EC 1.2.1.3, 1.1.1.70), encoded by KDHFCO_12640.
- H2O + NAD + N4-Acetylaminobutanal <=> 2 H+ + NADH + 4-Acetamidobutanoate in the cytosol. N4-Acetylaminobutanal:NAD+ oxidoreductase (EC 1.2.1.3, 1.1.1.70), encoded by KDHFCO_12640.
- H2O + NAD + 2-Chloroethanal <=> 2 H+ + NADH + Chloroacetic acid in the cytosol. Chloroacetaldehyde:NAD+ oxidoreductase (EC 1.2.1.3, 1.1.1.70), encoded by KDHFCO_12640.
- H2O + NAD + Perillaldehyde <=> 2 H+ + NADH + Perillic acid in the cytosol. Aldehyde:NAD+ oxidoreductase (EC 1.2.1.3, 1.1.1.70), encoded by KDHFCO_12640.
- H2O + NAD + octanal <=> 2 H+ + NADH + octanoate in the cytosol. 1-octanal dehydrogenase (NAD+) (EC 1.2.1.3, 1.1.1.70), encoded by KDHFCO_12640.
- H2O + NAD + 1-Octanal <=> 2 H+ + NADH + octanoate in the cytosol. fatty aldehyde dehydrogenase (EC 1.2.1.3, 1.1.1.70), encoded by KDHFCO_12640.
- H2O + NAD + 3-Butyn-1-al <=> 2 H+ + NADH + 3-Butynoate in the cytosol. 3-Butyn-1-al:NAD+ oxidoreductase (EC 1.2.1.3, 1.1.1.70), encoded by KDHFCO_12640.
- H2O + NAD + 2-Oxopropanal => 2 H+ + Pyruvate + NADH in the cytosol. ALDEHYDE DEHYDROGENASE (EC 1.2.1.3, 1.1.1.70), encoded by KDHFCO_12640.